Phenylalanine metabolism in Saccharomyces cerevisiae S288C
Subsystem of The Consensus Genome-Scale Metabolic Model of Yeast (hongzhonglu/digital_cell_course), a genome-scale metabolic model of Saccharomyces cerevisiae S288C. It holds 4 reactions and 7 genes.

1. aldehyde dehydrogenase (2-phenylethanol, NAD) (r_0169), EC 1.1.1.-, 1.1.1.1, 1.1.1.284
   H+ + NADH + phenylacetaldehyde => 2-phenylethanol + NAD  (cytoplasm)
   Genes: ADH5 [YBR145W] or SFA1 [YDL168W] or ADH1 [YOL086C]
   Evidence: PMID 12702265

2. aldehyde dehydrogenase (2-phenylethanol, NAD) (r_0170), EC 1.1.1.1
   H+ + NADH + phenylacetaldehyde => 2-phenylethanol + NAD  (mitochondrion)
   Genes: ADH4 [YGL256W] or ADH3 [YMR083W]
   Evidence: PMID 12499363

3. aldehyde dehydrogenase (2-phenylethanol, NADP) (r_0171), EC 1.1.1.2
   H+ + NADPH + phenylacetaldehyde => 2-phenylethanol + NADP(+)  (cytoplasm)
   Genes: ADH7 [YCR105W] or ADH6 [YMR318C]
   Evidence: PMID 11742541, 12423374

4. R06790 (r_4568)
   H+ + phenylacetic acid => 4-hydroxyphenyl acetate  (cytoplasm)
   Note: metabolites observed in metabolomics data (PR #156) | MetaNetX ID curated (PR #220)